Biotin-Carboxyl Carrier Protein Assembly (SMP0362115, PW367944)

Organism: Escherichia coli str. K-12 substr. DH10B
Category: Metabolite Pathway / Metabolic
Propagated by homology from SMP0002079

Description
The assembly of a biotin-carboxyl carrier protein starts with a biotin carboxyl carrier protein monomer interacting with an ATP, and a biotin through a biotin -acetyl-coa-carboxylase ligase resulting in the release of a hydrogen ion, an AMP, a diphosphate and a biotynylated BCCP monomer. The latter compound reacts spontaneously to create a biotinylated BCCP dimer. This compound in turn reacts with a hydrogen carbonate and an ATP driven biotin carboxylase resulting in the release of ADP, a hydrogen Ion , a phosphate and a carboxylated biotinylated BCCP dimer. This complex can be degraded by reacting with water, an acetyl0CoA, and an ATP driven acetyl-CoA carboxyltransferase resulting in the release of a hydrogen ion, a phosphate, an ADP, a malonyl-CoA and a biotynylated BCCP dimer

References
PMID 3899863, PMID 3536662, PMID 8265357, PMID 3040739, PMID 3040734, PMID 9205837, PMID 1355089, PMID 9339543, PMID 9278503, PMID 1682920, PMID 1370469, PMID 2660106, PMID 2575489